Nucleotide sugar metabolism in Streptococcus sanguinis SK1087
Subsystem of AGORA2 Streptococcus sanguinis SK1087, a genome-scale metabolic model of Streptococcus sanguinis SK1087, version 2.01. It holds 4 reactions and 9 genes.

- CDP-3,6-dideoxy-D-glucose <=> CDP-3,6-dideoxy-D-mannose in the cytosol. CDP-3,6-dideoxy-D-glucose 2-epimerase, encoded by HMPREF9397_RS03390 or WP_002919870.1.
- dTTP + D-Glucose 1-phosphate + H+ => dTDP-glucose(2-) + Diphosphate in the cytosol. Glucose-1-Phosphate Thymidylyltransferase (EC 2.7.7.24), encoded by HMPREF9397_RS09015 or rfbA.
- dTDP-glucose(2-) => dTDP-4-dehydro-6-deoxy-alpha-D-glucose(2-) + H2O in the cytosol. DTDPglucose 4, 6-Dehydratase (EC 4.2.1.46), encoded by WP_002903075.1 or HMPREF9397_RS00710 or HMPREF9397_RS09005.
- ATP + alpha-D-Ribose 5-phosphate <=> ADP + H+ + D-Ribose 1,5-bisphosphate in the cytosol. ATP:D-ribose-5-phosphate 1-phosphotransferase, encoded by HMPREF9397_RS07840 or WP_002919036.1.

Genes: HMPREF9397_RS03390, WP_002919870.1, HMPREF9397_RS09015, rfbA, HMPREF9397_RS07840, WP_002919036.1, WP_002903075.1, HMPREF9397_RS00710, HMPREF9397_RS09005